A KEGG organism pathway
Organism: Listeria ivanovii subsp. londoniensis WSLC 30151 (Prokaryotes > Bacteria > Bacilli > Listeria)
Genes are placed on KEGG's reference pathway by orthology. The organism may not use every step.

[Reaction sequence 1]
1) L-Glutamate => L-Glutamyl 5-phosphate. ATP + L-Glutamate <=> ADP + L-Glutamyl 5-phosphate (R00239, EC 2.7.2.11). Catalysed by glutamate 5-kinase: JL53_07075.
2) L-Glutamyl 5-phosphate => L-Glutamate 5-semialdehyde. L-Glutamate 5-semialdehyde + Orthophosphate + NADP+ <=> L-Glutamyl 5-phosphate + NADPH + H+ (R03313, EC 1.2.1.41). Catalysed by glutamate-5-semialdehyde dehydrogenase: proA (JL53_07070).
3) L-Glutamate 5-semialdehyde <=> (S)-1-Pyrroline-5-carboxylate. L-Glutamate 5-semialdehyde <=> (S)-1-Pyrroline-5-carboxylate + H2O (R03314). Non-enzymatic.
4) (S)-1-Pyrroline-5-carboxylate <=> L-Proline. L-Proline + NADP+ <=> (S)-1-Pyrroline-5-carboxylate + NADPH + H+ (R01251, EC 1.5.1.2). Catalysed by pyrroline-5-carboxylate reductase: JL53_02395, JL53_07715.

[Further reactions]
* (S)-1-Pyrroline-5-carboxylate <=> L-Proline. L-Proline + NAD+ <=> (S)-1-Pyrroline-5-carboxylate + NADH + H+ (R01248, EC 1.5.1.2). Catalysed by pyrroline-5-carboxylate reductase: JL53_02395, JL53_07715.
* 4-Guanidinobutanamide => 4-Guanidinobutanoate. 4-Guanidinobutanamide + H2O <=> 4-Guanidinobutanoate + Ammonia (R03180, EC 3.5.1.4). Catalysed by amidase: JL53_13950.
* Agmatine => N-Carbamoylputrescine. Agmatine + H2O <=> N-Carbamoylputrescine + Ammonia (R01416, EC 3.5.3.12). Catalysed by agmatine deiminase: JL53_00370, JL53_00380.
* Putrescine => N-Acetylputrescine. Acetyl-CoA + Putrescine <=> CoA + N-Acetylputrescine (R01154, EC 2.3.1.57). Catalysed by diamine N-acetyltransferase: JL53_12885, JL53_00230.
* Creatinine <=> Creatine. Creatinine + H2O <=> Creatine (R01884, EC 3.5.2.10). Catalysed by creatinine amidohydrolase: JL53_14165.
* L-1-Pyrroline-3-hydroxy-5-carboxylate => Hydroxyproline. Hydroxyproline + NAD+ <=> L-1-Pyrroline-3-hydroxy-5-carboxylate + NADH + H+ (R03291, EC 1.5.1.2). Catalysed by pyrroline-5-carboxylate reductase: JL53_02395, JL53_07715.
* L-1-Pyrroline-3-hydroxy-5-carboxylate => Hydroxyproline. Hydroxyproline + NADP+ <=> L-1-Pyrroline-3-hydroxy-5-carboxylate + NADPH + H+ (R03293, EC 1.5.1.2). Catalysed by pyrroline-5-carboxylate reductase: JL53_02395, JL53_07715.
* L-erythro-4-Hydroxyglutamate => (4R)-4-Hydroxy-2-oxoglutarate. L-erythro-4-Hydroxyglutamate + 2-Oxoglutarate <=> (4R)-4-Hydroxy-2-oxoglutarate + L-Glutamate (R05052, EC 2.6.1.1). Catalysed by aspartate aminotransferase: JL53_10575.
* L-erythro-4-Hydroxyglutamate => (4R)-4-Hydroxy-2-oxoglutarate. D-Aspartate + (4R)-4-Hydroxy-2-oxoglutarate <=> Oxaloacetate + L-erythro-4-Hydroxyglutamate (R05053, EC 2.6.1.21). Catalysed by D-alanine transaminase: JL53_08960.

Name of this pathway: Arginine and proline metabolism - Listeria ivanovii subsp. londoniensis WSLC 30151
KEGG pathway lio00330
Class: Metabolism > Amino acid metabolism

[Modules complete in this genome]
* Proline biosynthesis, glutamate => proline (M00015)
